creinhardtii_no_underscores (svooss/iSO1949_N_oceanica-GEM): Alanine and aspartate metabolism
Organism: Chlamydomonas reinhardtii
26 reactions and 35 genes.

reaction | equation | compartment | EC | gene rule | PMID
AAT: alanine aminotransferase, mitochondrial | L-Alanine + 2-Oxoglutarate <=> Pyruvate + L-Glutamate | mitochondria | - | Cre10.g451950.t1.2 or Cre06.g284700.t1.2 | -
ASPATm: aspartate aminotransferase, mitochondrial | 2-Oxoglutarate + L-Aspartate <=> L-Glutamate + Oxaloacetate | mitochondria | - | Cre02.g097900.t1.2 or Cre09.g387726.t1.1 or Cre06.g257950.t1.2 or Cre02.g147302.t1.1 | -
PDHam1mi: pyruvate dehydrogenase (lipoamide), mitochondrial irreversible | Pyruvate + Thiamine diphosphate + H+ => 2-(alpha-Hydroxyethyl)thiamine diphosphate + CO2 | mitochondria | 1.2.4.1, 2.2.1.6, 4.1.1.1 | (Cre16.g677026.t1.1 and Cre07.g337650.t1.2) or (Cre16.g677026.t1.1 and Cre03.g165700.t1.1) or (Cre01.g055453.t1.1 and Cre09.g386758.t1.1) | -
PDHam2mi: Pyruvate dehydrogenase (lipoamide), mitochondrial irreversible | 2-(alpha-Hydroxyethyl)thiamine diphosphate + Lipoamide => S-Acetyldihydrolipoamide + Thiamine diphosphate | mitochondria | 1.2.4.1 | (Cre16.g677026.t1.1 and Cre07.g337650.t1.2) or (Cre16.g677026.t1.1 and Cre03.g165700.t1.1) or (Cre01.g055453.t1.1 and Cre09.g386758.t1.1) | -
PDHe2r: pyruvate dehydrogenase (dihydrolipoamide acetyltransferase) | S-Acetyldihydrolipoamide + CoA <=> Acetyl-CoA + Dihydrolipoamide | mitochondria | 2.3.1.12, 2.3.1.168 | Cre06.g252550.t1.1 or Cre09.g386735.t1.1 | -
ALATLm: alanine---tRNA ligase | ATP + L-Alanine + tRNA(Ala) => AMP + Diphosphate + L-Alanyl-tRNA(Ala) + H+ | mitochondria | - | Cre02.g143200.t1.1 or Cre08.g368900.t1.2 or Cre08.g368900.t2.1 | -
ASNTLm: asparagine---tRNA ligase | ATP + L-Asparagine + tRNA(Asn) => AMP + Diphosphate + L-Asparaginyl-tRNA(Asn) + H+ | mitochondria | - | Cre03.g193800.t1.1 | -
ASPOm: L-aspartate oxidase, mitochondria | L-Aspartate + H2O + O2 => Oxaloacetate + Ammonium + Hydrogen peroxide | mitochondria | 1.4.3.16, 1.4.3.2 | Cre12.g528450.t1.2 | -
ASPTLm: aspartate---tRNA ligase | tRNA(Asp) + L-Aspartate + ATP => L-Aspartyl-tRNA(Asp) + Diphosphate + AMP | mitochondria | - | Cre09.g390986.t1.1 or Cre06.g279150.t1.2 | -
ASPATh: aspartate aminotransferase, chloroplast | 2-Oxoglutarate + L-Aspartate <=> L-Glutamate + Oxaloacetate | chloroplast | 2.6.1.1 | Cre02.g097900.t1.2 or Cre09.g387726.t1.1 or Cre02.g147302.t1.1 | -
AGAT: alanine---glyoxylate aminotransferase | L-Alanine + Glyoxylate => Pyruvate + Glycine | mitochondria | - | Cre03.g182800.t1.1 or Cre16.g650650.t1.1 or Cre06.g294650.t1.2 | -
AGATx: alanine---glyoxylate aminotransferase, glyoxysome | L-Alanine + Glyoxylate => Pyruvate + Glycine | glyoxysome | - | Cre03.g182800.t1.1 or Cre16.g650650.t1.1 or Cre06.g294650.t1.2 | -
ASPSE: asparaginase | L-Asparagine + H2O + H+ => L-Aspartate + Ammonium | glyoxysome | 3.5.1.1, 3.5.1.38, 3.5.5.4 | Cre13.g576150.t1.1 or Cre08.g385400.t1.2 or Cre08.g385400.t2.1 | -
PCr: Pyruvate carboxylase | ATP + Bicarbonate + Pyruvate => ADP + H+ + Oxaloacetate + Phosphate | cytosol | - | Cre06.g258700.t1.1 | -
ASPO: L-aspartate oxidase | L-Aspartate + H2O + O2 => Oxaloacetate + Ammonium + Hydrogen peroxide | cytosol | - | Cre12.g528450.t1.2 | -
ASNTL: asparagine---tRNA ligase | ATP + L-Asparagine + tRNA(Asn) => AMP + Diphosphate + L-Asparaginyl-tRNA(Asn) + H+ | cytosol | - | Cre03.g193800.t1.1 | -
ASNTAH: Asparagine-tRNA aminoacylhydrolase | L-Asparaginyl-tRNA(Asn) + H2O => L-Asparagine + tRNA(Asn) | cytosol | - | Cre17.g747297.t1.1 or Cre02.g076600.t1.2 | -
ASPTL: aspartate---tRNA ligase | ATP + L-Aspartate + tRNA(Asp) => AMP + Diphosphate + L-Aspartyl-tRNA(Asp) + H+ | cytosol | - | Cre06.g279150.t1.2 | -
ASPTAH: Aspartate-tRNA aminoacylhydrolase | L-Aspartyl-tRNA(Asp) + H2O => L-Aspartate + tRNA(Asp) | cytosol | - | Cre17.g747297.t1.1 or Cre02.g076600.t1.2 | -
ASPS: asparagine synthase (glutamine-hydrolysing) | ATP + L-Aspartate + L-Glutamine + H2O => AMP + Diphosphate + L-Asparagine + L-Glutamate + H+ | cytosol | - | Cre01.g004300.t1.2 or Cre07.g321050.t1.1 | -
ALATL: alanine---tRNA ligase | ATP + L-Alanine + tRNA(Ala) => AMP + Diphosphate + L-Alanyl-tRNA(Ala) + H+ | cytosol | 6.1.1.7 | Cre02.g143200.t1.1 | -
ALATAH: Alanine-tRNA aminoacylhydrolase | L-Alanyl-tRNA(Ala) + H2O => L-Alanine + tRNA(Ala) | cytosol | - | Cre17.g747297.t1.1 or Cre02.g076600.t1.2 | -
PDHe2hr: pyruvate dehydrogenase (dihydrolipoamide acetyltransferase), chloroplast | S-Acetyldihydrolipoamide + CoA <=> Acetyl-CoA + Dihydrolipoamide | chloroplast | 2.3.1.12, 2.3.1.168 | Cre03.g158900.t1.2 | -
PDHe3hr: dihydrolipoamide dehydrogenase (E3), chloroplast | Dihydrolipoamide + NAD+ <=> H+ + Lipoamide + NADH | chloroplast | 1.8.1, 1.8.1.4 | Cre01.g016500.t1.1 | -
PDHam2hi: Pyruvate dehydrogenase (lipoamide), chloroplast irreversible | 2-(alpha-Hydroxyethyl)thiamine diphosphate + Lipoamide => S-Acetyldihydrolipoamide + Thiamine diphosphate | chloroplast | 1.2.4.1 | (Cre02.g099850.t1.1 and Cre03.g194200.t1.2) or (Cre01.g055453.t1.1 and Cre09.g386758.t1.1) | -
PDHam1hi: pyruvate dehydrogenase (acetyl-transferring) | Pyruvate + Thiamine diphosphate + H+ => 2-(alpha-Hydroxyethyl)thiamine diphosphate + CO2 | chloroplast | 1.2.4.1, 2.2.1.6, 4.1.1.1 | (Cre02.g099850.t1.1 and Cre03.g194200.t1.2) or (Cre01.g055453.t1.1 and Cre09.g386758.t1.1) | -

Genes: Cre10.g451950.t1.2, Cre06.g284700.t1.2, Cre02.g143200.t1.1, Cre08.g368900.t1.2, Cre08.g368900.t2.1, Cre03.g193800.t1.1, Cre12.g528450.t1.2, Cre09.g390986.t1.1, Cre06.g279150.t1.2, Cre17.g747297.t1.1, Cre02.g076600.t1.2, Cre02.g097900.t1.2, Cre09.g387726.t1.1, Cre02.g147302.t1.1, Cre03.g182800.t1.1, Cre16.g650650.t1.1, Cre06.g294650.t1.2, Cre01.g004300.t1.2, Cre07.g321050.t1.1, Cre13.g576150.t1.1, Cre08.g385400.t1.2, Cre08.g385400.t2.1, Cre06.g257950.t1.2, Cre03.g158900.t1.2, Cre06.g252550.t1.1, Cre09.g386735.t1.1, Cre02.g099850.t1.1, Cre03.g194200.t1.2, Cre01.g055453.t1.1, Cre09.g386758.t1.1, Cre16.g677026.t1.1, Cre07.g337650.t1.2, Cre03.g165700.t1.1, Cre01.g016500.t1.1, Cre06.g258700.t1.1